GCA_900106755.1 (dienerlab/2026_strain_course): lactate fermentation to acetate, CO2 and hydrogen (Desulfovibrionales)
Organism: an organism or community that the file does not name
5 reactions and 5 genes.

1. (S)-Lactate:ferricytochrome-c 2-oxidoreductase, EC 1.1.2.3
   2 Cytochrome c3+ + L-Lactate → Pyruvate + 2 H+ + 2 Cytochrome c2+  (cytosol)
   Genes: FNNN01000026_1_7 or FNNN01000026_1_8

2. pyruvate ferredoxin oxidoreductase, EC 1.2.7.1
   CO2 + H+ + Acetyl-CoA + 2 Reducedferredoxin ⇌ Pyruvate + CoA + 2 Oxidizedferredoxin  (cytosol)

3. acetyl-CoA:phosphate acetyltransferase, EC 2.3.1.8
   Phosphate + Acetyl-CoA ⇌ CoA + Acetylphosphate  (cytosol)
   Genes: FNNN01000009_1_45

4. ATP:acetate phosphotransferase, EC 2.7.2.1
   ATP + Acetate ⇌ ADP + Acetylphosphate  (cytosol)
   Genes: FNNN01000009_1_44 or FNNN01000012_1_77

5. ATP:propanoate phosphotransferase, EC 2.7.2.15, 2.7.2.1
   ATP + Propionate ⇌ ADP + Propionyl phosphate  (cytosol)
   Genes: FNNN01000009_1_44 or FNNN01000012_1_77

Genes: FNNN01000026_1_7, FNNN01000026_1_8, FNNN01000009_1_45, FNNN01000009_1_44, FNNN01000012_1_77